2015_10_06_model (marichards/methanococcus): Exchange
Organism: an organism or community that the file does not name
57 reactions.

reaction | equation | compartment | EC | gene rule | PMID
GramNegativeBiomass auto biomass | 0.246697 L-Arginine [cytosol] + 0.00309647 CoA [cytosol] + 0.127801 L-Methionine [cytosol] + 35.5403 H2O [cytosol] + 0.427934 L-Alanine [cytosol] + 0.211073 L-Threonine [cytosol] + 0.00309647 NADP [cytosol] + 0.00309647 Mg [cytosol] + 0.00309647 NAD [cytosol] + 0.00309647 Riboflavin [cytosol] + 40.1102 ATP [cytosol] + 0.200831 L-Aspartate [cytosol] + 0.50987 Glycine [cytosol] + 0.285438 L-Lysine [cytosol] + 0.179456 L-Serine [cytosol] + 0.00309647 Siroheme [cytosol] + 0.00309647 Fe2+ [cytosol] + 0.0841036 CTP [cytosol] + 0.135407 GTP [cytosol] + 0.00309647 Putrescine [cytosol] + 0.00309647 Spermidine [cytosol] + 0.219088 L-Glutamate [cytosol] + 0.219088 L-Glutamine [cytosol] + 0.0214393 dATP [cytosol] + 0.0761465 L-Cysteine [cytosol] + 0.0214393 TTP [cytosol] + 0.375389 L-Leucine [cytosol] + 0.00309647 K+ [cytosol] + 0.00309647 S-Adenosyl-L-methionine [cytosol] + Protein biosynthesis [cytosol] + 0.0908319 UTP [cytosol] + 0.120677 L-Tyrosine [cytosol] + DNA replication [cytosol] + 0.00309647 Co2+ [cytosol] + 0.200831 L-Asparagine [cytosol] + 0.0030965 H4MPT [cytosol] + 0.0030965 CoM [cytosol] + 0.00309647 FAD [cytosol] + 0.0472019 L-Tryptophan [cytosol] + 0.0106076 dCTP [cytosol] + 0.00309647 Pyridoxal phosphate [cytosol] + 0.184355 L-Proline [cytosol] + 0.00309647 TPP [cytosol] + 0.0030965 HTP [cytosol] + 0.0030965 Methanofuran [cytosol] + RNA transcription [cytosol] + 0.0030965 Coenzyme F420 [cytosol] + 0.241799 L-Isoleucine [cytosol] + 0.154519 L-Phenylalanine [cytosol] + 0.0106076 dGTP [cytosol] + 0.0792636 L-Histidine [cytosol] + 0.00309647 Cl- [cytosol] + 0.352233 L-Valine [cytosol] + 0.00309647 fe3 [cytosol] + 0.00309647 GSH [cytosol] + 0.00309647 Ca2+ [cytosol] + 0.00309647 Calomide [cytosol] + 0.00309647 ACP [cytosol] + 0.0030965 Factor F430 [cytosol] + 0.0030965 Coenzyme_F420-3[c0] [cytosol] + 0.0030965 Molybdenum [cytosol] + 0.0030965 Archaellin[e0] [extracellular space] + 0.0030965 Selenoprotein [cytosol] + 0.0030965 Saturated_CDP-archaeol[c0] [cytosol] + 0.0030965 Saturated_Archaetidylserine[c0] [cytosol] => 40 H+ [cytosol] + 39.9969 Phosphate [cytosol] + 40 ADP [cytosol] + 0.484612 PPi [cytosol] + 0.00309647 Dimethylbenzimidazole [cytosol] + 0.00309647 apo-ACP [cytosol] + Biomass [cytosol] + 0.00309647 Cobinamide [cytosol] | several | - | - | -
Boundary reactions, extracellular space, both ways: Mg; Phosphate; K+; Fe2+; Cl-; Co2+; Thiamin; fe3; H2O; CO2; Zn2+; Nicotinamide ribonucleotide; Cu2+; Mn2+; Ca2+; octadecenoate; NH3; H2S; Ni2+; Molybdenum; Flagellin[e0]; Selenate.
Boundary reactions, extracellular space, leaves the system: H+; Nitrate; Na+; L-Proline; Taurine; BET; HYXN; Cytosine; Uracil; Urea; ddca; Spermine; Dephospho-CoA; Cobinamide; ocdca; Oxidized glutathione; Myristic acid; Methane; Acetate; N2; CO; PACT; 4-Hydroxyphenylacetate; Indoleacetate.
Boundary reactions, extracellular space, closed by default: L-Glutamine; Formate; L-Alanine; D-Alanine.
Boundary reactions, cytosol, leaves the system: glycogen(n-1); Biomass.
Boundary reactions, extracellular space, enters the system: H2.
Boundary reactions, cytosol, both ways: NDP-2-acetamino-2,4-dideoxy-5-O-methyl-hexos-5-ulo-1,5-pyranose[c0]; Membrane_lipid[c0]; tRNA(SeCys).